One subsystem of GCA_013393365.1 (dienerlab/2026_strain_course), a genome-scale metabolic model of an organism or community that the file does not name: 5 reactions and 4 genes.

- H2O + L-Glutamine => NH3 + L-Glutamate in the cytosol. L-Glutamine amidohydrolase (EC 3.5.1.38, 3.5.1.1), encoded by AP022321_1_263.
- ATP + L-Glutamate + tRNA-Glu => PPi + H+ + AMP + L-Glutamyl-tRNA-Glu in the cytosol. L-Glutamate:tRNA(Glu) ligase (AMP-forming) (EC 6.1.1.17), encoded by AP022321_1_808.
- H2O + L-Asparagine => NH3 + L-Aspartate in the cytosol. L-Asparagine amidohydrolase (EC 3.5.1.1), encoded by AP022321_1_263.
- L-Aspartate => NH3 + Fumarate in the cytosol. L-Aspartate ammonia-lyase (EC 4.3.1.1), encoded by AP022321_1_1460 or AP022321_1_1668 or AP022321_1_263.
- H2O + D-Glutamine => NH3 + D-Glutamate in the cytosol. D-Glutamine amidohydrolase (EC 3.5.1.38, 3.5.1.1), encoded by AP022321_1_263.

Genes: AP022321_1_263, AP022321_1_1460, AP022321_1_1668, AP022321_1_808

Subsystem: glutaminyl-tRNAgln biosynthesis via transamidation